Pathway: Glycolysis / Gluconeogenesis - Bacillus sp. B25(2016b)
KEGG pathway babz00010
Organism: Bacillus sp. B25(2016b) (Prokaryotes > Bacteria > Bacilli > Bacillus)
The steps and any description are KEGG's general ones. This genome's genes are matched to them by orthology.
Only part of this genome's gene assignments is listed here.
Class: Metabolism > Carbohydrate metabolism

Glycolysis is the process of converting glucose into pyruvate and generating small amounts of ATP (energy) and NADH (reducing power). It is a central pathway that produces important precursor metabolites: six-carbon compounds of glucose-6P and fructose-6P and three-carbon compounds of glycerone-P, glyceraldehyde-3P, glycerate-3P, phosphoenolpyruvate, and pyruvate. Acetyl-CoA, another important precursor metabolite, is produced by oxidative decarboxylation of pyruvate. When the enzyme genes of this pathway are examined in completely sequenced genomes, the reaction steps of three-carbon compounds from glycerone-P to pyruvate form a conserved core module, which is found in almost all organisms and which sometimes contains operon structures in bacterial genomes. Gluconeogenesis is a synthesis pathway of glucose from noncarbohydrate precursors. It is essentially a reversal of glycolysis with minor variations of alternative paths.

Reactions:
* 3-Phospho-D-glyceroyl phosphate <=> 3-Phospho-D-glycerate. ATP + 3-Phospho-D-glycerate <=> ADP + 3-Phospho-D-glyceroyl phosphate (R01512, EC 2.7.2.3). Catalysed by phosphoglycerate kinase: pgk (BAQ53_23980).
* D-Fructose 1,6-bisphosphate => D-Fructose 6-phosphate. D-Fructose 1,6-bisphosphate + H2O <=> D-Fructose 6-phosphate + Orthophosphate (R00762, EC 3.1.3.11). Catalysed by fructose-1,6-bisphosphatase II: BAQ53_23235.
* D-Glucose => alpha-D-Glucose 6-phosphate. Protein N(pi)-phospho-L-histidine + D-Glucose <=> Protein histidine + alpha-D-Glucose 6-phosphate (R02738, EC 2.7.1.199). Catalysed by sugar PTS system EIIA component: BAQ53_24965; glucose PTS system EIICBA or EIICB component: BAQ53_18795.
* Salicin => Salicin 6-phosphate. Protein N(pi)-phospho-L-histidine + Salicin <=> Protein histidine + Salicin 6-phosphate (R04394, EC 2.7.1.-). Catalysed by sugar PTS system EIIA component: BAQ53_24965.
* Arbutin => Arbutin 6-phosphate. Protein N(pi)-phospho-L-histidine + Arbutin <=> Protein histidine + Arbutin 6-phosphate (R05132, EC 2.7.1.-). Catalysed by sugar PTS system EIIA component: BAQ53_24965.

Modules complete in this genome:
* Gluconeogenesis, oxaloacetate => fructose-6P (M00003)
